Path2Models BMID000000142475: Aminobenzoate degradation
Organism: Lactobacillus casei (strain BD-II)
2 reactions and 2 genes.
The model assigns no subsystems; reactions are grouped by the KEGG pathway of their KEGG reaction, so a group may be only a fragment of its pathway. Arrows are two-way because the pipeline did not curate directions.

reaction | equation | compartment | EC | gene rule | PMID
Benzoyl phosphate phosphohydrolase | H2O + Benzoyl phosphate <=> 2 H(+) + benzoate + phosphate | intracellular | 3.6.1.7 | LCBD_1872 | -
Acylamide aminohydrolase | H2O + benzamide <=> NH4(+) + benzoate | intracellular | 3.5.1.13, 3.5.1.4, 3.5.5.1 | LCBD_2462 | -

Genes: LCBD_1872, LCBD_2462